A KEGG organism pathway
Organism: Methanococcus maripaludis X1 (Prokaryotes > Archaea > Methanobacteriota > Methanococcus)
Projected from a reference pathway through KEGG orthologs, so not all of it need apply to this organism.

Reactions:
UDP-alpha-D-galactose <=> UDP-glucose. UDP-glucose <=> UDP-alpha-D-galactose (R00291, EC 5.1.3.2). Catalysed by UDP-glucose 4-epimerase: GYY_06270.
D-Glucose 1-phosphate <=> UDP-glucose. UTP + D-Glucose 1-phosphate <=> Diphosphate + UDP-glucose (R00289, EC 2.7.7.9). Catalysed by UTP--glucose-1-phosphate uridylyltransferase: GYY_06275.

The pathway described above: Galactose metabolism - Methanococcus maripaludis X1
KEGG pathway mmd00052
Class: Metabolism > Carbohydrate metabolism
